2-Oxocarboxylic acid metabolism - Candidatus Desulfofervidus auxilii
KEGG pathway daw01210
Organism: Candidatus Desulfofervidus auxilii (Prokaryotes > Bacteria > Thermodesulfobacteriota > Desulfofervidus)
Genes are placed on KEGG's reference pathway by orthology. The organism may not use every step.
Only part of this genome's gene assignments is listed here.
Class: Pathway map

2-Oxocarboxylic acids, also called 2-oxo acids and alpha-keto acids, are the most elementary set of metabolites that includes pyruvate (2-oxopropanoate), 2-oxobutanoate, oxaloacetate (2-oxosuccinate) and 2-oxoglutarate. This diagram illustrates the architecture of chain extension and modification reaction modules for 2-oxocarboxylic acids. The chain extension module RM001 is a tricarboxylic pathway where acetyl-CoA derived carbon is used to extend the chain length by one. The chain modification modules RM002 (including RM032) and RM033, together with a reductive amination step (RC00006 or RC00036), generate basic and branched-chain amino acids, respectively. The modification module RM030 is used in the biosynthesis of glucosinolates, a class of plant secondary metabolites, for conversion to oxime followed by addition of thio-glucose moiety. Furthermore, the chain extension from 2-oxoadipate to 2-oxosuberate is followed by coenzyme B biosynthesis in methonogenic archaea.

Leucine biosynthesis, 2-oxoisovalerate => 2-oxoisocaproate (module M00432, complete in this genome):
(1) 3-Methyl-2-oxobutanoic acid + Acetyl-CoA => alpha-Isopropylmalate. Reaction R01213.
(2) alpha-Isopropylmalate => (2R,3S)-3-Isopropylmalate. alpha-Isopropylmalate <=> 2-Isopropylmaleate + H2O (R03968, EC 4.2.1.33). Catalysed by 3-isopropylmalate/(R)-2-methylmalate dehydratase small subunit: HS1_000338. Then: (2R,3S)-3-Isopropylmalate <=> 2-Isopropylmaleate + H2O (R04001, EC 4.2.1.33). Catalysed by 3-isopropylmalate/(R)-2-methylmalate dehydratase small subunit: HS1_000338.
(3) (2R,3S)-3-Isopropylmalate => 4-Methyl-2-oxopentanoate. Reaction R04426 then R01652.

Further reactions:
* N-Acetyl-L-glutamate 5-semialdehyde => N-Acetylornithine. N-Acetylornithine + 2-Oxoglutarate <=> N-Acetyl-L-glutamate 5-semialdehyde + L-Glutamate (R02283, EC 2.6.1.11). Catalysed by acetylornithine/N-succinyldiaminopimelate aminotransferase: HS1_000535.
* N-Acetylornithine => L-Ornithine. N-Acetylornithine + H2O <=> Acetate + L-Ornithine (R00669, EC 3.5.1.16). Catalysed by acetylornithine deacetylase: HS1_002347.
* (R)-2-Methylmalate => 2-Methylmaleate. (R)-2-Methylmalate <=> 2-Methylmaleate + H2O (R03896, EC 4.2.1.35). Catalysed by 3-isopropylmalate/(R)-2-methylmalate dehydratase small subunit: HS1_000338.
* 2-Methylmaleate => D-erythro-3-Methylmalate. 2-Methylmaleate + H2O <=> D-erythro-3-Methylmalate (R03898, EC 4.2.1.35). Catalysed by 3-isopropylmalate/(R)-2-methylmalate dehydratase small subunit: HS1_000338.
* Isocitrate => 2-Oxoglutarate. Isocitrate + NAD+ <=> 2-Oxoglutarate + CO2 + NADH + H+ (R00709, EC 1.1.1.41). Catalysed by isocitrate dehydrogenase (NAD+): HS1_001268.
* Links 2-Oxoglutarate + L-Phenylalanine and L-Glutamate + Phenylpyruvate. L-Phenylalanine + 2-Oxoglutarate <=> Phenylpyruvate + L-Glutamate (R00694, EC 2.6.1.1). Catalysed by aspartate aminotransferase: HS1_001378; aspartate aminotransferase: HS1_000135.
* Links 2-Oxoglutarate + L-Tyrosine and L-Glutamate + 3-(4-Hydroxyphenyl)pyruvate. L-Tyrosine + 2-Oxoglutarate <=> 3-(4-Hydroxyphenyl)pyruvate + L-Glutamate (R00734, EC 2.6.1.1). Catalysed by aspartate aminotransferase: HS1_001378; aspartate aminotransferase: HS1_000135.
* 2-Oxoglutarate => Succinyl-CoA. 2 Reduced ferredoxin + Succinyl-CoA + CO2 + 2 H+ <=> 2 Oxidized ferredoxin + 2-Oxoglutarate + CoA (R01197, EC 1.2.7.11, 1.2.7.3). Catalysed by 2-oxoglutarate/2-oxoacid ferredoxin oxidoreductase subunit alpha: HS1_001276, HS1_002269; 2-oxoglutarate/2-oxoacid ferredoxin oxidoreductase subunit beta: HS1_001277, HS1_002270; 2-oxoglutarate ferredoxin oxidoreductase subunit delta: HS1_001275, HS1_002268; 2-oxoglutarate ferredoxin oxidoreductase subunit gamma: HS1_002271.
* 2-Oxoglutarate => Succinyl-CoA. 2-Oxoglutarate + CoA + NAD+ <=> Succinyl-CoA + CO2 + NADH + H+ (R08549, EC 1.2.1.105). Catalysed by dihydrolipoyl dehydrogenase: HS1_000325.
* 2-Oxoadipate => Glutaryl-CoA. 2-Oxoadipate + CoA + NAD+ <=> Glutaryl-CoA + CO2 + NADH + H+ (R01933, EC 1.2.1.-). Catalysed by dihydrolipoyl dehydrogenase: HS1_000325.
* Pyruvate => Acetyl-CoA. Pyruvate + CoA + NAD+ <=> Acetyl-CoA + CO2 + NADH + H+ (R00209, EC 1.2.1.104). Catalysed by dihydrolipoyl dehydrogenase: HS1_000325.
* Pyruvate => Acetyl-CoA. 2 Reduced ferredoxin + Acetyl-CoA + CO2 + 2 H+ <=> 2 Oxidized ferredoxin + Pyruvate + CoA (R01196, EC 1.2.7.1, 1.2.7.11). Catalysed by pyruvate ferredoxin oxidoreductase alpha subunit: porA (HS1_001566); pyruvate ferredoxin oxidoreductase beta subunit: porB (HS1_001573); pyruvate ferredoxin oxidoreductase delta subunit: porD (HS1_001572); 2-oxoglutarate/2-oxoacid ferredoxin oxidoreductase subunit alpha: HS1_001276, HS1_002269; 2-oxoglutarate/2-oxoacid ferredoxin oxidoreductase subunit beta: HS1_001277, HS1_002270; 2-oxoisovalerate/pyruvate ferredoxin oxidoreductase gamma subunit: porC (HS1_001571).
* 3-Methyl-2-oxobutanoic acid => 2-Methylpropanoyl-CoA. 3-Methyl-2-oxobutanoic acid + CoA + NAD+ <=> 2-Methylpropanoyl-CoA + CO2 + NADH + H+ (R01210, EC 1.2.1.25). Catalysed by dihydrolipoyl dehydrogenase: HS1_000325.
* 3-Methyl-2-oxobutanoic acid => 2-Methylpropanoyl-CoA. 3-Methyl-2-oxobutanoic acid + CoA + 2 Oxidized ferredoxin <=> 2-Methylpropanoyl-CoA + CO2 + 2 Reduced ferredoxin + H+ (R07160, EC 1.2.7.7). Catalysed by 2-oxoisovalerate/pyruvate ferredoxin oxidoreductase gamma subunit: porC.
* 2-Oxobutanoate => Propanoyl-CoA. 2 Oxidized ferredoxin + 2-Oxobutanoate + CoA <=> 2 Reduced ferredoxin + Propanoyl-CoA + CO2 + 2 H+ (R01199, EC 1.2.7.1). Catalysed by pyruvate ferredoxin oxidoreductase alpha subunit: porA; pyruvate ferredoxin oxidoreductase beta subunit: porB; pyruvate ferredoxin oxidoreductase delta subunit: porD; 2-oxoisovalerate/pyruvate ferredoxin oxidoreductase gamma subunit: porC.
* (S)-3-Methyl-2-oxopentanoic acid => (S)-2-Methylbutanoyl-CoA. (S)-3-Methyl-2-oxopentanoic acid + CoA + NAD+ <=> (S)-2-Methylbutanoyl-CoA + CO2 + NADH + H+ (R03171, EC 1.2.1.25). Catalysed by dihydrolipoyl dehydrogenase: HS1_000325.
* (S)-3-Methyl-2-oxopentanoic acid => (S)-2-Methylbutanoyl-CoA. (S)-3-Methyl-2-oxopentanoic acid + CoA + 2 Oxidized ferredoxin <=> (S)-2-Methylbutanoyl-CoA + CO2 + 2 Reduced ferredoxin + H+ (R08567, EC 1.2.7.7). Catalysed by 2-oxoisovalerate/pyruvate ferredoxin oxidoreductase gamma subunit: porC.
* Oxaloacetate <=> L-Aspartate. L-Aspartate + 2-Oxoglutarate <=> Oxaloacetate + L-Glutamate (R00355, EC 2.6.1.1). Catalysed by aspartate aminotransferase: HS1_001378; aspartate aminotransferase: HS1_000135.
* alpha-Isopropylmalate => (2R,3S)-3-Isopropylmalate. (2R,3S)-3-Isopropylmalate <=> alpha-Isopropylmalate (R10170, EC 4.2.1.33). Catalysed by 3-isopropylmalate/(R)-2-methylmalate dehydratase small subunit: HS1_000338.
* 4-Methyl-2-oxopentanoate => 3-Methylbutanoyl-CoA. 4-Methyl-2-oxopentanoate + CoA + NAD+ <=> 3-Methylbutanoyl-CoA + CO2 + NADH + H+ (R01651, EC 1.2.1.25). Catalysed by dihydrolipoyl dehydrogenase: HS1_000325.
* 4-Methyl-2-oxopentanoate => 3-Methylbutanoyl-CoA. 4-Methyl-2-oxopentanoate + CoA + 2 Oxidized ferredoxin <=> 3-Methylbutanoyl-CoA + CO2 + 2 Reduced ferredoxin + H+ (R08566, EC 1.2.7.7). Catalysed by 2-oxoisovalerate/pyruvate ferredoxin oxidoreductase gamma subunit: porC.

Modules complete in this genome:
* Ornithine biosynthesis, glutamate => ornithine (M00028)
* Citrate cycle, second carbon oxidation, 2-oxoglutarate => oxaloacetate (M00011)
* Leucine biosynthesis, 2-oxoisovalerate => 2-oxoisocaproate (M00432)
* Pyruvate oxidation, pyruvate => acetyl-CoA (M00307)
